M8_S152.asm1 (Gibbons-Lab/2023_cdiff_venturelli): Glycine, serine and threonine metabolism
Organism: an organism or community that the file does not name
7 reactions and 9 genes.
The model file names no subsystems; reactions are grouped by the subsystem or pathway that their identifiers have in BiGG, VMH, KEGG or MetaCyc, so a group may be only a fragment of its pathway.

1. ALAS
   Glycine + H+ + Succinyl-CoA ⇌ 5-Amino-4-oxopentanoate + CO2 + Coenzyme A  (cytosol)

2. CHOLD3
   Choline + Nicotinamide adenine dinucleotide phosphate → Betaine aldehyde + H+ + Nicotinamide adenine dinucleotide phosphate - reduced  (cytosol)
   Genes: M8_S152_k141_147_204 or M8_S152_k141_91_20

3. Betaine-aldehyde dehydrogenase (BETALDHx), EC 1.2.1.8
   Betaine aldehyde + H2O + Nicotinamide adenine dinucleotide → Glycine betaine + 2 H+ + Nicotinamide adenine dinucleotide - reduced  (cytosol)
   Rhea 15305, 15306; KEGG R02565; MetaNetX MNXR96237

4. Glycine-cleavage complex (GCCa), EC 1.4.4.2
   Glycine + H+ + Lipoylprotein S2X → S Aminomethyldihydrolipoylprotein CH6NS2X + CO2  (cytosol)
   Genes: M8_S152_k141_18_3 and M8_S152_k141_18_4
   KEGG R03425; MetaNetX MNXR100067

5. SERDA
   L-Serine → 2-aminoprop-2-enoate + H2O + H+  (cytosol)
   Genes: M8_S152_k141_70_50

6. APDH
   2-aminoprop-2-enoate + H2O + H+ → Ammonium + Pyruvate  (cytosol)

7. Serine racemase (SERR), EC 5.1.1.10, 5.1.1.18
   L-Serine ⇌ D-Serine  (cytosol)
   Genes: M8_S152_k141_128_351 or M8_S152_k141_147_330 or M8_S152_k141_18_33 or M8_S152_k141_36_23
   Rhea 10980, 10981; KEGG R00589; MetaNetX MNXR104348

Genes: M8_S152_k141_147_204, M8_S152_k141_91_20, M8_S152_k141_18_3, M8_S152_k141_18_4, M8_S152_k141_70_50, M8_S152_k141_128_351, M8_S152_k141_147_330, M8_S152_k141_18_33, M8_S152_k141_36_23